AGORA2 Lactobacillus johnsonii ATCC 33200: Reactions with no subsystem
Organism: Lactobacillus johnsonii ATCC 33200
2 reactions and 1 gene.

reaction | equation | compartment | EC | gene rule | PMID
NADP+ glycohydrolase | H2O + NADP+ ⇌ ADPribose 2-phosphate + Nicotinamide | cytoplasm | - | WP_004894273.1 | -
bio1 | 0.0030965 10-Formyltetrahydrofolate + 0.0030965 2-Demethylmenaquinone 8 + 0.0030965 5-Methyltetrahydrofolate + 0.0030965 acyl carrier protein + 0.025011 Peptidoglycan polymer (n subunits) + 0.0030965 Adenosylcobalamin + 0.42793 L-alanine + 0.0030965 S-Adenosyl-L-methionine + 0.2467 L-arginine + 0.20083 L-asparagine + 0.20083 L-aspartate + 40.1102 ATP + 0.0030965 calcium(2+) + 0.0030965 Chloride + 0.010648 cardiolipin (tetraoctadecanoyl, n-C18:0) + 0.010648 cardiolipin (14-methyl-hexadecanoyl, anteiso-C17) + 0.010648 cardiolipin (15-methyl-hexadecanoyl, iso-C17) + 0.0030965 CoA + 0.0030965 Co2+ + 0.084104 CTP + 0.0030965 Cu2+ + 0.076147 L-cysteine + 0.021022 dATP + 0.011024 dCTP + 0.011024 dGTP + DNA replication + 0.021022 dTTP + 0.0030965 FAD + 0.0030965 Fe2+ + 0.0030965 Fe3+ + 0.21909 L-glutamine + 0.21909 L-glutamate + 0.50987 Glycine + 0.001806 glycerol teichoic acid (n=45), linked, unsubstituted + 0.001806 glycerol teichoic acid (n=45), linked, D-ala substituted + 0.001806 glycerol teichoic acid (n=45), linked, glucose substituted + 0.0030965 Reduced glutathione + 0.13541 GTP + 35.5403 H2O + 0.079264 L-histidine + 0.2418 L-isoleucine + 0.0030965 potassium + 0.37539 L-leucine + 0.28544 L-lysine + 0.1278 L-methionine + 0.0030965 magnesium + 0.0030965 Mn2+ + 0.0030965 Menaquinone 8 + 0.0030965 NAD+ + 0.0030965 NADP+ + 0.010648 phosphatidylethanolamine (dioctadecanoyl, n-C18:0) + 0.010648 Phosphatidylethanolamine (14-methyl-hexadecanoyl, anteiso-C17) + 0.010648 Phosphatidylethanolamine (15-methyl-hexadecanoyl, iso-C17) + 0.010648 Phosphatidylglycerol (dioctadecanoyl, n-C18:0) + 0.010648 Phosphatidylglycerol (14-methyl-hexadecanoyl, anteiso-C17) + 0.010648 Phosphatidylglycerol (15-methyl-hexadecanoyl, iso-C17) + 0.15452 L-phenylalanine + 0.0030965 Protoheme + 0.18435 L-proline + Protein biosynthesis + 0.0030965 Putrescine + 0.0030965 Pyridoxal 5-phosphate + 0.0030965 Ubiquinone-8 + 0.0030965 Riboflavin + RNA transcription + 0.17946 L-serine + 0.0030965 Siroheme + 0.0030965 sulfate + 0.0030965 Spermidine + 0.001885 minor teichoic acid (acetylgalactosamine glucose phosphate, n=30) + 0.0030965 5,6,7,8-Tetrahydrofolate + 0.0030965 Thiamine diphosphate + 0.21107 L-threonine + 0.047202 L-tryptophan + 0.12068 L-tyrosine + 0.025011 Undecaprenyl diphosphate + 0.090832 UTP + 0.35223 L-valine + 0.0030965 Zinc → 0.025011 Peptidoglycan polymer (n-1 subunits) + 40 ADP + 0.0030965 apoprotein + Produced biomass + 0.0030965 Cobinamide + 0.0030965 5,6-Dimethylbenzimidazole + 40 H+ + 39.9969 phosphate + 0.48461 Diphosphate | cytoplasm | - | - | -